Methane metabolism in Staphylococcus simulans
Subsystem of KBase model GCF_001559115.1, a genome-scale metabolic model of Staphylococcus simulans. It holds 4 reactions and 5 genes.
The model file names no subsystems; reactions are grouped by the subsystem or pathway that their identifiers have in BiGG, VMH, KEGG or MetaCyc, so a group may be only a fragment of its pathway.

1. D-arabino-hex-3-ulose-6-phosphate isomerase (rxn03644_c0), EC 5.3.1.27
   D-arabino-6-Phospho-hex-3-ulose ⇌ D-fructose-6-phosphate  (cytosol)
   Genes: AL483_RS08725

2. ATP:D-fructose-6-phosphate 1-phosphotransferase (rxn00545_c0), EC 2.7.1.11
   ATP + D-fructose-6-phosphate ⇌ ADP + H+ + D-fructose-1,6-bisphosphate  (cytosol)
   Genes: AL483_RS03430

3. D-Fructose-1,6-bisphosphate 1-phosphohydrolase (rxn00549_c0), EC 3.1.3.11
   H2O + D-fructose-1,6-bisphosphate → Phosphate + D-fructose-6-phosphate  (cytosol)
   Genes: AL483_RS00025

4. D-fructose-1,6-bisphosphate D-glyceraldehyde-3-phosphate-lyase (glycerone-phosphate-forming) (rxn00786_c0), EC 4.1.2.13
   D-fructose-1,6-bisphosphate ⇌ Glycerone-phosphate + Glyceraldehyde3-phosphate  (cytosol)
   Genes: AL483_RS01735 or AL483_RS11605

Genes: AL483_RS03430, AL483_RS00025, AL483_RS01735, AL483_RS11605, AL483_RS08725